One subsystem of GCA_000010425.1 (dienerlab/2026_strain_course), a genome-scale metabolic model of an organism or community that the file does not name: 7 reactions and 2 genes.

1. D-glucose aldose-ketose-isomerase, EC 5.3.1.5
   D-Glucose ⇌ D-Fructose  (cytosol)
   Genes: AP009256_1_432
   KEGG R00307; MetaNetX MNXR105254

2. D-glucose aldose-ketose-isomerase, EC 5.3.1.5
   beta-D-Glucose ⇌ D-Fructose  (cytosol)
   Genes: AP009256_1_432

3. alpha-D-Glucose aldose-ketose-isomerase, EC 5.3.1.5
   ALPHA-D-GLUCOSE ⇌ D-Fructose  (cytosol)
   Genes: AP009256_1_432

4. D-xylose aldose-ketose-isomerase, EC 5.3.1.5
   Xylose ⇌ D-Lyxulose  (cytosol)
   Genes: AP009256_1_432
   KEGG R01432; MetaNetX MNXR105253

5. ATP:D-xylulose 5-phosphotransferase, EC 2.7.1.17
   ATP + D-Lyxulose → H+ + ADP + D-Xylulose5-phosphate  (cytosol)
   Genes: AP009256_1_442
   KEGG R01639; MetaNetX MNXR105255

6. D-xylose aldose-ketose-isomerase, EC 5.3.1.5
   alpha-D-Xylose ⇌ D-Lyxulose  (cytosol)
   Genes: AP009256_1_432

7. D-xylose aldose-ketose-isomerase, EC 5.3.1.5
   beta-D-Xylose ⇌ D-Lyxulose  (cytosol)
   Genes: AP009256_1_432

Subsystem: D-xylose degradation I